One subsystem of Roseibacterium-elongatum (paromita98/RECONSTRUCTION-OF-GENOME-SCALE-METABOLIC-MODEL), a genome-scale metabolic model of Roseicyclus elongatus: 6 reactions and 1 gene.

reaction | equation | compartment | EC | gene rule | PMID
Nicotinate-nucleotide:dimethylbenzimidazole phospho-D-ribosyltransferase | Nicotinate ribonucleotide + Dimethylbenzimidazole <-> H+ + Niacin + alpha-Ribazole 5'-phosphate | cytosol | 2.4.2.21 | NZ_CP004372_1_2070453_2071439 | -
alpha-ribazole 5-phosphate phosphatase | H2O + alpha-Ribazole 5'-phosphate -> Phosphate + alpha-Ribazole | cytosol | 3.1.3.73 | - | -
Adenosylcobalamin 5'-phosphate synthase | alpha-Ribazole + Adenosylcobinamide-GDP <-> H+ + GMP + Calomide | cytosol | 2.7.8.26 | - | -
Nicotinate-nucleotide 5-hydroxybenzimidazole phosphoribosyltransferase | Nicotinate ribonucleotide + 5-hydroxybenzimidazole -> H+ + Niacin + N1-(5-Phospho-alpha-D-ribosyl)-5-hydroxybenzimidazole | cytosol | 2.4.2.21 | NZ_CP004372_1_2070453_2071439 | -
adenosylcobinamide-GDP ribazoletransferase | Adenosylcobinamide-GDP + N1-(5-Phospho-alpha-D-ribosyl)-5-hydroxybenzimidazole -> H+ + GMP + Coalpha-[alpha-(5-hydroxybenzimidazolyl)]-Cobeta-adenosylcobamide 5'-phosphate | cytosol | 2.7.8.26 | - | -
adenosylcobalamin/?-ribazole phosphatase | H2O + Coalpha-[alpha-(5-hydroxybenzimidazolyl)]-Cobeta-adenosylcobamide 5'-phosphate -> Phosphate + Coalpha-[alpha-(5-hydroxybenzimidazolyl)]-Cobeta-adenosylcobamide | cytosol | 3.1.3.73 | - | -

Subsystem: adeninyl adenosylcobamide biosynthesis from adenosylcobinamide-GDP